Pyrimidine metabolism in Erwinia amylovora CFBP1430
Subsystem of KBase model GCF_000091565.1, a genome-scale metabolic model of Erwinia amylovora CFBP1430. It holds 59 reactions and 43 genes.
The model file names no subsystems; reactions are grouped by the subsystem or pathway that their identifiers have in BiGG, VMH, KEGG or MetaCyc, so a group may be only a fragment of its pathway.

1. ATP:CMP phosphotransferase (rxn00364_c0), EC 2.7.4.14, 2.7.4.25
   ATP + CMP + H+ ⇌ ADP + CDP  (cytosol)
   Genes: EAMY_RS23700

2. 2'-Deoxycytidine diphosphate:oxidized-thioredoxin 2'-oxidoreductase (rxn06076_c0), EC 1.17.4.1
   CDP + trdrd → H2O + dCDP + trdox  (cytosol)
   Genes: EAMY_RS28175 or (EAMY_RS29860 and EAMY_RS29865 and EAMY_RS29870) or EAMY_RS28170

3. ATP:dCDP phosphotransferase (rxn01673_c0), EC 2.7.4.6
   ATP + dCDP ⇌ ADP + dCTP  (cytosol)
   Genes: EAMY_RS29275

4. dCTP:cytidine 5'-phosphotransferase (rxn01705_c0), EC 2.7.1.48
   dCTP + Cytidine ⇌ CMP + H+ + dCDP  (cytosol)
   Genes: EAMY_RS27740

5. ATP:dCMP phosphotransferase (rxn01219_c0), EC 2.7.4.14, 2.7.4.25
   ATP + H+ + dCMP ⇌ ADP + dCDP  (cytosol)
   Genes: EAMY_RS23700

6. dCTP:uridine 5'-phosphotransferase (rxn01674_c0), EC 2.7.1.48
   Uridine + dCTP ⇌ H+ + UMP + dCDP  (cytosol)
   Genes: EAMY_RS27740

7. dATP:uridine 5'-phosphotransferase (rxn01129_c0), EC 2.7.1.48
   dATP + Uridine ⇌ H+ + UMP + dADP  (cytosol)
   Genes: EAMY_RS27740

8. dTTP:uridine 5'-phosphotransferase (rxn01516_c0), EC 2.7.1.48
   Uridine + TTP ⇌ H+ + UMP + dTDP  (cytosol)
   Genes: EAMY_RS27740

9. Uridine 5'-monophosphate phosphohydrolase (rxn00708_c0), EC 3.1.3.5
   H2O + UMP → Phosphate + Uridine  (cytosol)
   Genes: EAMY_RS22270

10. UTP:uridine 5'-phosphotransferase (rxn00712_c0), EC 2.7.1.48
   UTP + Uridine ⇌ UDP + H+ + UMP  (cytosol)
   Genes: EAMY_RS27740

11. dGTP:uridine 5'-phosphotransferase (rxn01370_c0), EC 2.7.1.48
   dGTP + Uridine ⇌ H+ + UMP + dGDP  (cytosol)
   Genes: EAMY_RS27740

12. GTP:uridine 5'-phosphotransferase (rxn00713_c0), EC 2.7.1.48
   GTP + Uridine ⇌ GDP + H+ + UMP  (cytosol)
   Genes: EAMY_RS27740

13. ATP:uridine 5'-phosphotransferase (rxn00709_c0), EC 2.7.1.48
   ATP + Uridine ⇌ ADP + H+ + UMP  (cytosol)
   Genes: EAMY_RS27740

14. dUTP:uridine 5'-phosphotransferase (rxn01679_c0), EC 2.7.1.48
   Uridine + dUTP ⇌ H+ + UMP + dUDP  (cytosol)
   Genes: EAMY_RS27740

15. ITP:uridine 5'-phosphotransferase (rxn00715_c0), EC 2.7.1.48
   ITP + Uridine ⇌ H+ + IDP + UMP  (cytosol)
   Genes: EAMY_RS27740

16. ITP:cytidine 5'-phosphotransferase (rxn00707_c0), EC 2.7.1.48
   ITP + Cytidine ⇌ CMP + H+ + IDP  (cytosol)
   Genes: EAMY_RS23700

17. dUTP:cytidine 5'-phosphotransferase (rxn01706_c0), EC 2.7.1.48
   dUTP + Cytidine ⇌ CMP + H+ + dUDP  (cytosol)
   Genes: EAMY_RS27740

18. ATP:dUDP phosphotransferase (rxn01678_c0), EC 2.7.4.6
   ATP + dUDP ⇌ ADP + dUTP  (cytosol)
   Genes: EAMY_RS29275

19. dUTP nucleotidohydrolase (rxn01519_c0), EC 3.6.1.19, 3.6.1.23
   H2O + dUTP → PPi + 2 H+ + dUMP  (cytosol)
   Genes: EAMY_RS17650

20. ATP:deoxyuridine 5'-phosphotransferase (rxn01518_c0), EC 2.7.1.21
   ATP + Deoxyuridine ⇌ ADP + H+ + dUMP  (cytosol)
   Genes: EAMY_RS26415

21. 2'-Deoxyuridine 5'-monophosphate phosphohydrolase (rxn01521_c0), EC 3.1.3.5
   H2O + dUMP → Phosphate + Deoxyuridine  (cytosol)
   Genes: EAMY_RS22270 or EAMY_RS20970

22. deoxyuridine:orthophosphate 2-deoxy-D-ribosyltransferase (rxn01799_c0), EC 2.4.2.1, 2.4.2.23, 2.4.2.3
   Phosphate + Deoxyuridine ⇌ Uracil + deoxyribose-1-phosphate  (cytosol)
   Genes: EAMY_RS31070

23. uracil hydro-lyase (adding D-ribose 5-phosphate;pseudouridine-5'-phosphate-forming) (rxn00776_c0), EC 3.2.-.-, 4.2.1.70
   Uracil + ribose-5-phosphate → H2O + Pseudouridine 5'-phosphate  (cytosol)
   Genes: (EAMY_RS28460 and EAMY_RS19065) or (EAMY_RS24245 and EAMY_RS24565 and EAMY_RS28030 and EAMY_RS21320 and EAMY_RS30815 and EAMY_RS29155 and EAMY_RS26220)

24. UMP:diphosphate phospho-alpha-D-ribosyltransferase (rxn00711_c0), EC 2.4.2.9
   Uracil + PRPP → PPi + H+ + UMP  (cytosol)
   Genes: EAMY_RS29080

25. Uridine:phosphate alpha-D-ribosyltransferase (rxn01366_c0), EC 2.4.2.2, 2.4.2.3
   Phosphate + Uridine ⇌ Uracil + Ribose 1-phosphate  (cytosol)
   Genes: EAMY_RS18330

26. thymidine:phosphate deoxy-alpha-D-ribosyltransferase (rxn01146_c0), EC 2.4.2.2, 2.4.2.4
   Phosphate + Thymidine ⇌ Thymine + deoxyribose-1-phosphate  (cytosol)
   Genes: EAMY_RS31080

27. 5,10-Methylenetetrahydrofolate:dUMP C-methyltransferase (rxn01520_c0), EC 2.1.1.45
   5-10-Methylenetetrahydrofolate + dUMP → dTMP + Dihydrofolate  (cytosol)
   Genes: EAMY_RS20680

28. Thymidylate 5'-phosphohydrolase (rxn01145_c0), EC 3.1.3.35, 3.1.3.5
   H2O + dTMP → Phosphate + Thymidine  (cytosol)
   Genes: EAMY_RS22270

29. ATP:thymidine 5'-phosphotransferase (rxn01143_c0), EC 2.7.1.21
   ATP + Thymidine ⇌ ADP + H+ + dTMP  (cytosol)
   Genes: EAMY_RS26415

30. ATP:dTMP phosphotransferase (rxn01513_c0), EC 2.7.4.12, 2.7.4.13, 2.7.4.9
   ATP + H+ + dTMP ⇌ ADP + dTDP  (cytosol)
   Genes: EAMY_RS24305

31. dTTP:cytidine 5'-phosphotransferase (rxn01515_c0), EC 2.7.1.48
   TTP + Cytidine ⇌ CMP + H+ + dTDP  (cytosol)
   Genes: EAMY_RS27740

32. ATP:dTDP phosphotransferase (rxn01512_c0), EC 2.7.4.6
   ATP + dTDP ⇌ ADP + TTP  (cytosol)
   Genes: EAMY_RS29275

33. dGTP:cytidine 5'-phosphotransferase (rxn01510_c0), EC 2.7.1.48
   dGTP + Cytidine ⇌ CMP + H+ + dGDP  (cytosol)
   Genes: EAMY_RS27740

34. Cytidine aminohydrolase (rxn01368_c0), EC 3.5.4.5
   H2O + H+ + Cytidine ⇌ NH3 + Uridine  (cytosol)
   Genes: EAMY_RS27865

35. dATP:cytidine 5'-phosphotransferase (rxn01128_c0), EC 2.7.1.48
   dATP + Cytidine ⇌ CMP + H+ + dADP  (cytosol)
   Genes: EAMY_RS27740

36. dCTP aminohydrolase (rxn01672_c0), EC 3.5.4.13
   H2O + H+ + dCTP → NH3 + dUTP  (cytosol)
   Genes: EAMY_RS27735

37. NADPH:oxidized-thioredoxin oxidoreductase (rxn05289_c0), EC 1.6.4.5, 1.8.1.9
   NADPH + H+ + trdox ⇌ NADP + trdrd  (cytosol)
   Genes: EAMY_RS23640

38. 2'-Deoxyuridine 5'-diphosphate:oxidized-thioredoxin 2'-oxidoreductase (rxn06075_c0), EC 1.17.4.1
   UDP + trdrd → H2O + dUDP + trdox  (cytosol)
   Genes: EAMY_RS28175 or (EAMY_RS29860 and EAMY_RS29865 and EAMY_RS29870) or EAMY_RS28170

39. ATP:CDP phosphotransferase (rxn00409_c0), EC 2.7.4.6
   ATP + CDP ⇌ ADP + CTP  (cytosol)
   Genes: EAMY_RS29275

40. UTP:ammonia ligase(ADP-forming) (rxn00410_c0), EC 6.3.4.2
   ATP + NH3 + UTP ⇌ ADP + Phosphate + CTP + 2 H+  (cytosol)
   Genes: EAMY_RS21275 and EAMY_RS21280 and EAMY_RS20860

41. CTP aminohydrolase (rxn00407_c0), EC 3.5.4.13
   H2O + CTP + H+ → NH3 + UTP  (cytosol)
   Genes: EAMY_RS27735

42. UTP:L-glutamine amido-ligase (ADP-forming) (rxn00412_c0), EC 6.3.4.2
   H2O + ATP + L-Glutamine + UTP → ADP + Phosphate + L-Glutamate + CTP + 2 H+  (cytosol)
   Genes: EAMY_RS21275 and EAMY_RS21280 and EAMY_RS20860

43. UTP:cytidine 5'-phosphotransferase (rxn00368_c0), EC 2.7.1.48
   UTP + Cytidine ⇌ UDP + CMP + H+  (cytosol)
   Genes: EAMY_RS27740

44. ATP:UDP phosphotransferase (rxn00117_c0), EC 2.7.4.6
   ATP + UDP ⇌ ADP + UTP  (cytosol)
   Genes: EAMY_RS29275

45. 2'-Deoxycytidine 5'-monophosphate phosphohydrolase (rxn01218_c0), EC 3.1.3.-, 3.1.3.5
   H2O + dCMP → Phosphate + Deoxycytidine  (cytosol)
   Genes: EAMY_RS22270

46. Deoxycytidine aminohydrolase (rxn01800_c0), EC 3.5.4.14, 3.5.4.5
   H2O + H+ + Deoxycytidine → NH3 + Deoxyuridine  (cytosol)
   Genes: EAMY_RS27865

47. Cytosine aminohydrolase (rxn00717_c0), EC 3.5.4.1
   H2O + H+ + Cytosine → NH3 + Uracil  (cytosol)
   Genes: EAMY_RS33135 and EAMY_RS33130

48. UDP-glucose glucophosphohydrolase (rxn00212_c0), EC 3.6.1.45, 3.6.1.8, 3.6.1.9
   H2O + UDP-glucose → 2 H+ + Glucose-1-phosphate + UMP  (cytosol)
   Genes: EAMY_RS22270

49. Orotidine-5'-phosphate:diphosphate phospho-alpha-D-ribosyl-transferase (rxn01362_c0), EC 2.4.2.10
   PRPP + Orotate → PPi + H+ + Orotidylic acid  (cytosol)
   Genes: EAMY_RS17640

50. orotidine-5'-phosphate carboxy-lyase (UMP-forming) (rxn00710_c0), EC 4.1.1.23
   H+ + Orotidylic acid → CO2 + UMP  (cytosol)
   Genes: EAMY_RS26160

51. (S)-Dihydroorotate amidohydrolase (rxn01465_c0), EC 3.5.2.3
   H2O + S-Dihydroorotate ⇌ H+ + N-Carbamoyl-L-aspartate  (cytosol)
   Genes: EAMY_RS24140

52. 2',3'-Cyclic CMP 3'-nucleotidohydrolase (rxn02762_c0), EC 3.1.4.16
   H2O + 2',3'-Cyclic CMP → H+ + 3'-CMP  (cytosol)
   Genes: EAMY_RS31765

53. Cytidine-5'-monophosphate phosphohydrolase (rxn00363_c0), EC 3.1.3.5, 3.1.3.91
   H2O + CMP → Phosphate + Cytidine  (cytosol)
   Genes: EAMY_RS22270

54. GTP:cytidine 5'-phosphotransferase (rxn00369_c0), EC 2.7.1.-, 2.7.1.48
   GTP + Cytidine ⇌ GDP + CMP + H+  (cytosol)
   Genes: EAMY_RS27740

55. ATP:cytidine 5'-phosphotransferase (rxn00365_c0), EC 2.7.1.-, 2.7.1.213, 2.7.1.48
   ATP + Cytidine ⇌ ADP + CMP + H+  (cytosol)
   Genes: EAMY_RS27740

56. 2',3'-Cyclic UMP 3'-nucleotidohydrolase (rxn02522_c0), EC 3.1.4.16
   H2O + 2',3'-Cyclic UMP → H+ + 3'-UMP  (cytosol)
   Genes: EAMY_RS31765

57. 5-Methylcytosine aminohydrolase (rxn01025_c0), EC 3.5.4.1
   H2O + H+ + 5-Methylcytosine → NH3 + Thymine  (cytosol)
   Genes: EAMY_RS33135 and EAMY_RS33130

58. hydrogen-carbonate:L-glutamine amido-ligase (ADP-forming, carbamate-phosphorylating) (rxn00414_c0), EC 6.3.5.5
   H2O + 2 ATP + L-Glutamine + H2CO3 → 2 ADP + Phosphate + L-Glutamate + 2 H+ + Carbamoylphosphate  (cytosol)
   Genes: EAMY_RS30870 and EAMY_RS30865

59. Carbamoyl-phosphate:L-aspartate carbamoyltransferase (rxn01018_c0), EC 2.1.3.2
   L-Aspartate + Carbamoylphosphate → Phosphate + H+ + N-Carbamoyl-L-aspartate  (cytosol)
   Genes: EAMY_RS19140 or EAMY_RS19135